One subsystem of NT5068 (franciscozorrilla/melanie_screen_GEMs), a genome-scale metabolic model of an organism or community that the file does not name: 10 reactions and 4 genes.
The model file names no subsystems; reactions are grouped by the subsystem or pathway that their identifiers have in BiGG, VMH, KEGG or MetaCyc, so a group may be only a fragment of its pathway.

- Chorismate + H+ + IMP + Phosphoenolpyruvate -> CO2 + 2 Phosphate + Pyruvate + Futalosine in the cytosol. Futalosine synthase, no gene assigned.
- H2O + Futalosine -> Hypoxanthine + De-hypoxanthine futalosine in the cytosol. Futalosine hydrolase (EC 3.2.2.26), no gene assigned.
- 2 S-Adenosyl-L-methionine + 2 Flavodoxin reduced + De-hypoxanthine futalosine -> 2 5'-Deoxyadenosine + 2 Flavodoxin semi oxidized + 2 L-Methionine + Cyclic de-hypoxanthine futalosine in the cytosol. Dehypoxanthinylfutalosine cyclase, no gene assigned.
- Cyclic de-hypoxanthine futalosine -> 1,4-Dihydroxy-2-naphthoate + D-Glyceraldehyde in the cytosol. 1,4-dihydroxy-6-naphthoate synthase, no gene assigned.
- 4-Amino-5-hydroxymethyl-2-methylpyrimidine + CTP -> 4-Amino-2-methyl-5-phosphomethylpyrimidine + CDP + H+ in the cytosol. Hydroxymethylpyrimidine kinase (CTP), encoded by NZ_CP019962_1_1970.
- 4-Amino-5-hydroxymethyl-2-methylpyrimidine + UTP -> 4-Amino-2-methyl-5-phosphomethylpyrimidine + H+ + UDP in the cytosol. Hydroxymethylpyrimidine kinase (UTP), encoded by NZ_CP019962_1_1970.
- 4-Amino-5-hydroxymethyl-2-methylpyrimidine + GTP -> 4-Amino-2-methyl-5-phosphomethylpyrimidine + GDP + H+ in the cytosol. Hydroxymethylpyrimidine kinase (GTP), encoded by NZ_CP019962_1_1970.
- D-4'-Phosphopantothenate + CTP + L-Cysteine -> N-((R)-4-Phosphopantothenoyl)-L-cysteine + CDP + H+ + Phosphate in the cytosol. Phosphopantothenate-cysteine ligase (EC 6.3.2.5), encoded by NZ_CP019962_1_3558.
- 2 S-Adenosyl-L-methionine + Coproporphyrinogen III + 2 Nicotinamide adenine dinucleotide phosphate - reduced + 2 Ferredoxin (oxidized form 4:2) -> 2 CO2 + 2 5'-Deoxyadenosine + 2 H+ + 2 L-Methionine + 2 Nicotinamide adenine dinucleotide phosphate + Protoporphyrinogen IX + 2 Ferredoxin (reduced form 4:2) in the cytosol. Oxygen Independent coproporphyrinogen-III oxidase, encoded by NZ_CP019962_1_1725.
- 2-C-methyl-D-erythritol 2,4-cyclodiphosphate + H+ + Ferredoxin (reduced form 4:2) -> 1-hydroxy-2-methyl-2-(E)-butenyl 4-diphosphate + H2O + Ferredoxin (oxidized form 4:2) in the cytosol. 2C-methyl-D-erythritol 2,4 cyclodiphosphate dehydratase, encoded by NZ_CP019962_1_2958.

Subsystem: Vitamins and Cofactor Biosynthesis